Starch and sucrose metabolism in Lacticaseibacillus rhamnosus
Subsystem of Lactobacillus rhamnosus strain Lr053 (Tjmoutinho/Lactobacillus), a genome-scale metabolic model of Lacticaseibacillus rhamnosus. It holds 12 reactions and 21 genes.
The model file names no subsystems; reactions are grouped by the subsystem or pathway that their identifiers have in BiGG, VMH, KEGG or MetaCyc, so a group may be only a fragment of its pathway.

reaction | equation | compartment | EC | gene rule | PMID
ATP:alpha-D-glucose-1-phosphate adenylyltransferase | ATP + Glucose-1-phosphate <=> PPi + ADPglucose | cytosol | 2.7.7.27 | (47715__SBML_DOT`SBML_DOT__peg_._1393 or 47715__SBML_DOT`SBML_DOT__peg_._1394) and 47715__SBML_DOT`SBML_DOT__peg_._3373 | -
alpha,alpha-Trehalose:orthophosphate beta-D-glucosyltransferase | Phosphate + TRHL <=> D-Glucose + beta-D-Glucose 1-phosphate | cytosol | 2.4.1.64 | 47715__SBML_DOT`SBML_DOT__peg_._2274 | -
Maltose:phosphate 1-beta-D-glucosyltransferase | Phosphate + Maltose <=> D-Glucose + beta-D-Glucose 1-phosphate | cytosol | 2.4.1.8 | 47715__SBML_DOT`SBML_DOT__peg_._2274 | -
alpha,alpha-Trehalose-6-phosphate phosphoglucohydrolase | H2O + Trehalose 6-phosphate <=> D-Glucose + D-glucose-6-phosphate | cytosol | 3.2.1.122, 3.2.1.93 | 47715__SBML_DOT`SBML_DOT__peg_._1011 or 47715__SBML_DOT`SBML_DOT__peg_._1752 or 47715__SBML_DOT`SBML_DOT__peg_._3135 | -
Maltodextrin glucosidase (maltotriose) | H2O + Amylotriose <=> D-Glucose + Maltose | cytosol | 2.4.1.8, 3.2.1.20 | 47715__SBML_DOT`SBML_DOT__peg_._51 or 47715__SBML_DOT`SBML_DOT__peg_._52 or 47715__SBML_DOT`SBML_DOT__peg_._612 | -
alpha,alpha-Trehalose glucohydrolase | H2O + TRHL <=> 2 D-Glucose | cytosol | 3.2.1.28 | 47715__SBML_DOT`SBML_DOT__peg_._1267 | -
maltose glucohydrolase | H2O + Maltose => 2 D-Glucose | cytosol | 3.2.1.20 | (47715__SBML_DOT`SBML_DOT__peg_._51 or 47715__SBML_DOT`SBML_DOT__peg_._52 or 47715__SBML_DOT`SBML_DOT__peg_._612) or 47715__SBML_DOT`SBML_DOT__peg_._1013 or 47715__SBML_DOT`SBML_DOT__peg_._475 | -
beta-D-Glucose 1-phosphate 1,6-phosphomutase | beta-D-Glucose 1-phosphate <=> beta-D-Glucose 6-phosphate | cytosol | 5.4.2.6 | 47715__SBML_DOT`SBML_DOT__peg_._2199 or 47715__SBML_DOT`SBML_DOT__peg_._2199 | -
cellobiose glucohydrolase | H2O + CELB => 2 beta-D-Glucose | cytosol | 3.2.1.21 | 47715__SBML_DOT`SBML_DOT__peg_._2588 or 47715__SBML_DOT`SBML_DOT__peg_._2638 | -
3-phospho-D-glyceroyl-phosphate:alpha-D-glucose-1-phosphate 6-phosphotransferase | H+ + Glucose-1-phosphate + 1,3-Bisphospho-D-glycerate <=> 3-Phosphoglycerate + alpha-D-glucose-1,6-biphosphate | cytosol | 2.7.1.106 | 47715__SBML_DOT`SBML_DOT__peg_._3046 or 47715__SBML_DOT`SBML_DOT__peg_._3551 | -
Maltose-6'-phosphate 6-phosphoglucohydrolase | H2O + maltose-6-phosphate => D-Glucose + D-glucose-6-phosphate | cytosol | 3.2.1.122 | 47715__SBML_DOT`SBML_DOT__peg_._15 or 47715__SBML_DOT`SBML_DOT__peg_._36 or 47715__SBML_DOT`SBML_DOT__peg_._492 | -
cellobiose glucohydrolase | H2O + CELB => 2 D-Glucose | cytosol | 3.2.1.21, 3.2.1.74 | 47715__SBML_DOT`SBML_DOT__peg_._2588 or 47715__SBML_DOT`SBML_DOT__peg_._2638 | -

Genes: 47715__SBML_DOT`SBML_DOT__peg_._51, 47715__SBML_DOT`SBML_DOT__peg_._52, 47715__SBML_DOT`SBML_DOT__peg_._612, 47715__SBML_DOT`SBML_DOT__peg_._1013, 47715__SBML_DOT`SBML_DOT__peg_._475, 47715__SBML_DOT`SBML_DOT__peg_._1393, 47715__SBML_DOT`SBML_DOT__peg_._1394, 47715__SBML_DOT`SBML_DOT__peg_._3373, 47715__SBML_DOT`SBML_DOT__peg_._2274, 47715__SBML_DOT`SBML_DOT__peg_._2588, 47715__SBML_DOT`SBML_DOT__peg_._2638, 47715__SBML_DOT`SBML_DOT__peg_._3046, 47715__SBML_DOT`SBML_DOT__peg_._3551, 47715__SBML_DOT`SBML_DOT__peg_._2199, 47715__SBML_DOT`SBML_DOT__peg_._1011, 47715__SBML_DOT`SBML_DOT__peg_._1752, 47715__SBML_DOT`SBML_DOT__peg_._3135, 47715__SBML_DOT`SBML_DOT__peg_._15, 47715__SBML_DOT`SBML_DOT__peg_._36, 47715__SBML_DOT`SBML_DOT__peg_._492, 47715__SBML_DOT`SBML_DOT__peg_._1267